One subsystem of Path2Models BMID000000140418, a genome-scale metabolic model of Acetohalobium arabaticum (strain ATCC 49924 / DSM 5501 / Z-7288): 12 reactions and 12 genes.
The model assigns no subsystems; reactions are grouped by the KEGG pathway of their KEGG reaction, so a group may be only a fragment of its pathway. Arrows are two-way because the pipeline did not curate directions.

1. 2-polyprenylphenol,NADPH:oxygen oxidoreductase (6-hydroxylating)
   H2O + NADP(+) + 2-Polyprenyl-6-hydroxyphenol ⇌ H(+) + dioxygen + 2-Polyprenylphenol + NADPH  (intracellular)
   Genes: Acear_0714
   KEGG R08768

2. 4-hydroxy-3-polyprenylbenzoate carboxy-lyase, EC 4.1.1.-
   H(+) + 4-Hydroxy-3-polyprenylbenzoate ⇌ CO(2) + 2-Polyprenylphenol  (intracellular)
   Genes: Acear_0505 or Acear_0511
   KEGG R04985

3. 3-octaprenyl-4-hydroxybenzoate carboxy-lyase, EC 4.1.1.-
   H(+) + 4-hydroxy-3-octaprenylbenzoate ⇌ CO(2) + 2-octaprenylphenol  (intracellular)
   Genes: Acear_0505 or Acear_0511 or MetaCyc_GHPK_551_MONOMER or MetaCyc_GHPK_557_MONOMER
   KEGG R04986

4. R04987, EC 1.14.13.-
   3-(all-trans-octaprenyl)benzene-1,2-diol + H2O + NADP(+) ⇌ H(+) + 2-octaprenylphenol + dioxygen + NADPH  (intracellular)
   Genes: Acear_0714 or MetaCyc_GHPK_764_MONOMER
   KEGG R04987

5. R06859, EC 2.1.1.163
   H(+) + Phylloquinone + S-adenosyl-L-homocysteine ⇌ S-adenosyl-L-methionine + demethylphylloquinone  (intracellular)
   Genes: Acear_0539
   KEGG R06859

6. S-adenosyl-L-methione:demethylmenaquinone methyltransferase, EC 2.1.1.163
   H(+) + S-adenosyl-L-homocysteine + Menaquinone ⇌ S-adenosyl-L-methionine + 2-Demethylmenaquinone  (intracellular)
   Genes: Acear_0539
   KEGG R04993

7. R08774, EC 2.1.1.201
   S-adenosyl-L-homocysteine + 2-Polyprenyl-3-methyl-6-methoxy-1,4-benzoquinone ⇌ S-adenosyl-L-methionine + 2-Polyprenyl-6-methoxy-1,4-benzoquinone  (intracellular)
   Genes: Acear_0539
   KEGG R08774

8. methyltransferase, EC 2.1.1.163, 2.1.1.201
   H(+) + S-adenosyl-L-homocysteine + 2-Octaprenyl-3-methyl-6-methoxy-1,4-benzoquinone ⇌ S-adenosyl-L-methionine + 6-methoxy-2-octaprenyl-1,4-benzoquinone  (intracellular)
   Genes: Acear_0539
   KEGG R04990

9. S-adenosyl-L-methionine:3-(all-trans-octaprenyl)benzene-1,2-diol 2-O-methyltransferase, EC 2.1.1.222, 2.1.1.64
   H(+) + 2-methoxy-6-(all-trans-octaprenyl)phenol + S-adenosyl-L-homocysteine ⇌ S-adenosyl-L-methionine + 3-(all-trans-octaprenyl)benzene-1,2-diol  (intracellular)
   KEGG R04988

10. L-tyrosine:2-oxoglutarate aminotransferase, EC 2.6.1.1, 2.6.1.5, 2.6.1.57, 2.6.1.9
   2-oxoglutarate + L-tyrosine zwitterion ⇌ 3-(4-hydroxyphenyl)pyruvate + L-glutamate  (intracellular)
   Genes: Acear_1878 or Acear_1028 or MetaCyc_GHPK_227_MONOMER
   KEGG R00734

11. Polyisopentenylpyrolinate:4-hydroxybenzoate nonaprenyltransferase, EC 2.5.1.-, 2.5.1.39
   H(+) + diphosphate(3-) + 4-Hydroxy-3-polyprenylbenzoate ⇌ 4-hydroxybenzoate + all-trans-Polyprenyl diphosphate  (intracellular)
   Genes: Acear_0506
   KEGG R05000

12. all-trans-octaprenyl-diphosphate:4-hydroxybenzoate 3-octaprenyltransferase, EC 2.5.1.-, 2.5.1.39
   4-hydroxybenzoate + all-trans-Octaprenyl diphosphate ⇌ diphosphate(3-) + 4-hydroxy-3-octaprenylbenzoate  (intracellular)
   Genes: Acear_0506 or MetaCyc_GHPK_552_MONOMER
   KEGG R05615

Subsystem: Ubiquinone and other terpenoid-quinone biosynthesis